Cecum.out.p_ctg.gfa.seq.fa.len.circular.fa.120 (ParkinsonLab/ChickenGIT_modeling): ATP biosynthesis
Organism: an organism or community that the file does not name
3 reactions and 3 genes.

- H2O + ATP → Phosphate + H+ + ADP in the cytosol. ATP phosphohydrolase (protein-secreting) (EC 7.1.2.2, 3.6.3.14), encoded by (Cecum_out_p_ctg_gfa_seq_fa_len_circular__29572_28187 and Cecum_out_p_ctg_gfa_seq_fa_len_circular__32024_30528) or Cecum_out_p_ctg_gfa_seq_fa_len_circular__1588241_1589989. KEGG R00086; MetaNetX MNXR96131.
- Phosphate [cytosol] + ADP [cytosol] + 4 H+ [extracellular space] → H2O [cytosol] + 3 H+ [cytosol] + ATP [cytosol]. F(1)-ATPase (EC 7.1.2.2, 3.6.3.14), encoded by Cecum_out_p_ctg_gfa_seq_fa_len_circular__29572_28187 and Cecum_out_p_ctg_gfa_seq_fa_len_circular__32024_30528. MetaNetX MNXR96136.
- H2O [cytosol] + 2 H+ [cytosol] + ATP [cytosol] → Phosphate [cytosol] + ADP [cytosol] + 3 H+ [extracellular space]. ATP synthase (three protons for one ATP) (EC 7.1.2.2, 3.6.3.14), encoded by Cecum_out_p_ctg_gfa_seq_fa_len_circular__29572_28187 and Cecum_out_p_ctg_gfa_seq_fa_len_circular__32024_30528.

Genes: Cecum_out_p_ctg_gfa_seq_fa_len_circular__29572_28187, Cecum_out_p_ctg_gfa_seq_fa_len_circular__32024_30528, Cecum_out_p_ctg_gfa_seq_fa_len_circular__1588241_1589989